525326.3 (emmamglass/ProbioticsAndWomensHealth): Phenylalanine metabolism
Organism: Lactobacillus paragasseri JV-V03
8 reactions and 9 genes.
The model file names no subsystems; reactions are grouped by the subsystem or pathway that their identifiers have in BiGG, VMH, KEGG or MetaCyc, so a group may be only a fragment of its pathway.
Gene identifiers with a prefix, such as lpw:LpgJCM5343_15380, appear to be sequence matches in KEGG and can belong to other species.

- Acetaldehyde + NAD + CoA <=> NADH + Acetyl-CoA + H+ in the cytosol. Acetaldehyde Dehydrogenase (Acetylating) (EC 1.2.1.10), encoded by lpw:LpgJCM5343_15380.
- L-Glutamate + Phenylpyruvate <=> 2-Oxoglutarate + L-Phenylalanine in the cytosol. Phenylalanine Transaminase (EC 2.6.1.1, 2.6.1.5, 2.6.1.57), encoded by mdv:C5Q96_00430.
- 2-Phenylacetamide + H2O + H+ <=> NH3 + PACT in the cytosol. 2-phenylacetamide amidohydrolase (EC 3.5.1.4), encoded by lagg:B0E33_10030.
- PACT + ATP + CoA => Phenylacetyl-CoA + PPi + AMP + 2 H+ in the cytosol. Phenylacetate-Coa Ligase (EC 6.2.1.30), encoded by dwd:DSCW_47150 or dba:Dbac_1405 or dalk:DSCA_28400.
- NADPH + O2 + H+ + Phenylacetyl-CoA => 2-(1,2-Epoxy-1,2-dihydrophenyl)acetyl-CoA + H2O + NADP in the cytosol. Phenylacetyl-Coa:Oxygen Oxidoreductase (1,2-Epoxidizing) (EC 1.14.13.149), encoded by pof:GS400_12190.
- (E)-Cinnamate + NADH + O2 + H+ => cis-3-(3-Carboxyethenyl)-3,5-cyclohexadiene-1,2-diol + NAD in the cytosol. trans-Cinnamate,NADH:oxygen oxidoreductase (2,3-hydroxylating) (EC 1.14.12.19), encoded by mprt:ET475_01115.
- Phenylpropanoate + NADH + O2 + H+ => cis-3-(3-carboxyethyl)-3,5-cyclohexadiene-1,2-diol + NAD in the cytosol. 3-phenylpropanoate,NADH:oxygen oxidoreductase (2,3-hydroxylating) (EC 1.14.12.19), encoded by mprt:ET475_01115.
- (3S)-3-Hydroxyadipyl-CoA <=> 5-Carboxy-2-pentenoyl-CoA + H2O in the cytosol. 2,3-Dehydroadipyl-Coa Hydratase (EC 4.2.1.17), encoded by dex:HWD60_13890.

Genes: lpw:LpgJCM5343_15380, dwd:DSCW_47150, dba:Dbac_1405, dalk:DSCA_28400, mdv:C5Q96_00430, pof:GS400_12190, lagg:B0E33_10030, mprt:ET475_01115, dex:HWD60_13890